Purine metabolism in [Clostridium] sp. CAG:557 (metagenomic species pangenome msp_1011)
Subsystem of Gut microbiome atlas model msp_1011, a genome-scale metabolic model of [Clostridium] sp. CAG:557 (metagenomic species pangenome msp_1011). It holds 46 reactions.
The model file names no subsystems; reactions are grouped by the subsystem or pathway that their identifiers have in BiGG, VMH, KEGG or MetaCyc, so a group may be only a fragment of its pathway.

1. ATP phosphohydrolase (protein-secreting) (rxn00062), EC 3.6.1.3, 3.6.1.5, 3.6.1.8, 3.6.1.15, 3.6.3.1, 3.6.3.2, 3.6.3.3, 3.6.3.4, 3.6.3.5, 3.6.3.6, 3.6.3.7, 3.6.3.8, 3.6.3.9, 3.6.3.10, 3.6.3.11, 3.6.3.12, 3.6.3.14, 3.6.3.15, 3.6.3.16, 3.6.3.17, 3.6.3.18, 3.6.3.19, 3.6.3.20, 3.6.3.21, 3.6.3.22, 3.6.3.23, 3.6.3.24, 3.6.3.25, 3.6.3.26, 3.6.3.27, 3.6.3.28, 3.6.3.29, 3.6.3.30, 3.6.3.31, 3.6.3.32, 3.6.3.33, 3.6.3.34, 3.6.3.35, 3.6.3.36, 3.6.3.37, 3.6.3.38, 3.6.3.39, 3.6.3.40, 3.6.3.41, 3.6.3.42, 3.6.3.43, 3.6.3.44, 3.6.3.46, 3.6.3.47, 3.6.3.48, 3.6.3.49, 3.6.3.50, 3.6.3.51, 3.6.3.52, 3.6.3.53, 3.6.4.1, 3.6.4.2, 3.6.4.3, 3.6.4.4, 3.6.4.5, 3.6.4.6, 3.6.4.7, 3.6.4.8, 3.6.4.9, 3.6.4.10, 3.6.4.11, 3.6.1.-
   H2O + ATP → ADP + Phosphate + H+  (cytosol)

2. ATP:AMP phosphotransferase (rxn00097), EC 2.7.4.3
   ATP + AMP ⇌ 2 ADP  (cytosol)

3. ATP:carbamate phosphotransferase (rxn00114), EC 2.7.2.2
   ATP + CO2 + NH3 ⇌ ADP + H+ + Carbamoylphosphate  (cytosol)

4. Adenosine 5'-monophosphate phosphohydrolase (rxn00132), EC 3.1.3.5, 3.1.3.5
   H2O + AMP → Phosphate + H+ + Adenosine  (cytosol)

5. Adenosine:orthophosphate ribosyltransferase (rxn01138), EC 2.4.2.1
   Phosphate + H+ + Adenosine ⇌ Adenine + Ribose 1-phosphate  (cytosol)

6. AMP:pyrophosphate phosphoribosyltransferase (rxn00139), EC 2.4.2.7, 2.4.2.8
   PRPP + Adenine → PPi + AMP  (cytosol)

7. Deoxyadenosine:orthophosphate ribosyltransferase (rxn01859), EC 2.4.2.1, 2.4.2.4
   Phosphate + H+ + Deoxyadenosine ⇌ Adenine + deoxyribose-1-phosphate  (cytosol)

8. Deoxyguanosine:orthophosphate ribosyltransferase (rxn01446), EC 2.4.2.1, 2.4.2.4
   Phosphate + H+ + Deoxyguanosine ⇌ Guanine + deoxyribose-1-phosphate  (cytosol)

9. guanosine:orthophosphate ribosyltransferase (rxn01548), EC 2.4.2.1, 2.4.2.15
   Phosphate + H+ + Guanosine ⇌ Guanine + Ribose 1-phosphate  (cytosol)

10. inosine:orthophosphate ribosyltransferase (rxn01358), EC 2.4.2.1, 2.4.2.15
   Phosphate + H+ + Inosine ⇌ HYXN + Ribose 1-phosphate  (cytosol)

11. IMP:pyrophosphate phosphoribosyltransferase (rxn00836), EC 2.4.2.8
   PRPP + HYXN → PPi + IMP  (cytosol)

12. Inosine 5'-monophosphate phosphohydrolase (rxn00831), EC 3.1.3.5, 3.1.3.5
   H2O + IMP → Phosphate + H+ + Inosine  (cytosol)

13. IMP:NAD+ oxidoreductase (rxn00834), EC 1.1.1.205
   H2O + NAD + IMP ⇌ NADH + H+ + XMP  (cytosol)

14. Xanthosine-5'-phosphate:ammonia ligase (AMP-forming) (rxn00916), EC 6.3.4.1, 6.3.5.2
   ATP + NH3 + XMP ⇌ PPi + AMP + H+ + GMP  (cytosol)

15. ATP:(d)GMP phosphotransferase (rxn00239), EC 2.7.4.8
   ATP + GMP ⇌ ADP + GDP  (cytosol)

16. Guanosine 5'-monophosphate phosphohydrolase (rxn00913), EC 3.1.3.5, 3.1.3.5
   H2O + GMP → Phosphate + H+ + Guanosine  (cytosol)

17. Xanthosine-5'-phosphate:L-glutamine amido-ligase (AMP-forming) (rxn00917), EC 6.3.5.2
   H2O + ATP + L-Glutamine + XMP → PPi + AMP + L-Glutamate + H+ + GMP  (cytosol)

18. Xanthosine 5'-phosphate phosphohydrolase (rxn01961), EC 3.1.3.5, 3.1.3.5
   H2O + XMP → Phosphate + H+ + Xanthosine  (cytosol)

19. Xanthosine:orthophosphate ribosyltransferase (rxn01649), EC 2.4.2.1
   Phosphate + H+ + Xanthosine ⇌ XAN + Ribose 1-phosphate  (cytosol)

20. Deoxyinosine:orthophosphate ribosyltransferase (rxn01985), EC 2.4.2.1, 2.4.2.4
   Phosphate + H+ + Deoxyinosine ⇌ HYXN + deoxyribose-1-phosphate  (cytosol)

21. P1,P4-Bis(5'-adenosyl) tetraphosphate nucleotidohydrolase (rxn00133), EC 3.6.1.17
   H2O + AppppA → ATP + AMP  (cytosol)

22. ATP:nucleoside-diphosphate phosphatransferase (rxn00237), EC 2.7.4.6
   ATP + GDP ⇌ ADP + GTP  (cytosol)

23. ATP:nucleoside-diphosphate phosphatransferase (rxn00238), EC 2.7.4.6
   ATP + NDP ⇌ ADP + NTP  (cytosol)

24. ATP:GTP 3'-pyrophosphotransferase (rxn00303), EC 2.7.6.5
   ATP + GTP → AMP + Guanosine 5'-triphosphate,3'-diphosphate  (cytosol)

25. Guanosine 3'-diphosphate 5'-triphosphate 5'-phosphohydrolase (rxn02449), EC 3.6.1.11, 3.6.1.40
   H2O + Guanosine 5'-triphosphate,3'-diphosphate → Phosphate + H+ + Guanosine 3',5'-bis(diphosphate)  (cytosol)

26. GTP:pyruvate O2-phosphotransferase (rxn00304), EC 2.7.1.40
   GDP + Phosphoenolpyruvate → Pyruvate + GTP  (cytosol)

27. ATP:nucleoside-diphosphate phosphatransferase (rxn00515), EC 2.7.4.6
   ATP + IDP ⇌ ADP + ITP  (cytosol)

28. 5-Phosphoribosylamine:pyrophosphate phosphoribosyltransferase (rxn00790), EC 2.4.2.14
   H2O + L-Glutamine + PRPP → PPi + L-Glutamate + 5-Phosphoribosylamine  (cytosol)

29. 5-Phospho-D-ribosylamine:glycine ligase (ADP-forming) (rxn02895), EC 6.3.4.13
   ATP + Glycine + 5-Phosphoribosylamine → ADP + Phosphate + H+ + GAR  (cytosol)

30. 10-Formyltetrahydrofolate:5'-phosphoribosylglycinamide (rxn03004), EC 2.1.2.2
   10-Formyltetrahydrofolate + GAR → H+ + Tetrahydrofolate + N-Formyl-GAR  (cytosol)

31. 5'-Phosphoribosylformylglycinamide:L-glutamine amido-ligase (rxn03084), EC 6.3.5.3
   H2O + ATP + L-Glutamine + N-Formyl-GAR → ADP + Phosphate + L-Glutamate + H+ + 5'-Phosphoribosylformylglycinamidine  (cytosol)

32. 2-(Formamido)-N1-(5-phosphoribosyl)acetamidine cyclo-ligase (rxn02937), EC 6.3.3.1
   ATP + 5'-Phosphoribosylformylglycinamidine ⇌ ADP + Phosphate + H+ + AIR  (cytosol)

33. P1,P4-Bis(5'-nucleosyl)-tetraphosphate nucleotidohydrolase (rxn00918), EC 3.6.1.17
   H2O + GppppG → GTP + GMP  (cytosol)

34. 2'-Deoxyguanosine 5'-monophosphate phosphohydrolase (rxn01445), EC 3.1.3.5, 3.1.3.5
   H2O + dGMP → Phosphate + H+ + Deoxyguanosine  (cytosol)

35. dGTP triphosphohydrolase (rxn01352), EC 3.1.5.1
   H+ + Deoxyguanosine + Triphosphate → H2O + dGTP  (cytosol)

36. ATP:nucleoside-diphosphate phosphatransferase (rxn01353), EC 2.7.4.6
   ATP + dGDP ⇌ ADP + dGTP  (cytosol)

37. ATP:(d)GMP phosphotransferase (rxn01509), EC 2.7.4.12, 2.7.4.8
   ATP + dGMP ⇌ ADP + dGDP  (cytosol)

38. dATP:pyruvate O2-phosphotransferase (rxn01354), EC 2.7.1.40
   Phosphoenolpyruvate + dGDP → Pyruvate + dGTP  (cytosol)

39. P1,P4-Bis(5'-nucleosyl)-tetraphosphate nucleotidohydrolase (rxn02020), EC 3.6.1.17
   H2O + XppppX → XMP + XTP  (cytosol)

40. ATP:nucleoside-diphosphate phosphatransferase (rxn02517), EC 2.7.4.6
   ATP + dIDP ⇌ ADP + dITP  (cytosol)

41. 2',3'-Cyclic AMP 3'-nucleotidohydrolase (rxn02521), EC 3.1.4.16
   H2O + 2',3'-Cyclic AMP → 3'-AMP  (cytosol)

42. 3'-Adenosine monophosphate phosphohydrolase (rxn01139), EC 3.1.3.6
   H2O + 3'-AMP → Phosphate + H+ + Adenosine  (cytosol)

43. 1-(5-Phosphoribosyl)-5-amino-4-carboxyimidazole:L-aspartate ligase (rxn03147), EC 6.3.2.6
   ATP + L-Aspartate + 5'-Phosphoribosyl-4-carboxy-5-aminoimidazole → ADP + Phosphate + 2 H+ + SAICAR  (cytosol)

44. 2',3'-Cyclic GMP 3'-nucleotidohydrolase (rxn03483), EC 3.1.4.16
   H2O + 2',3'-Cyclic GMP → Gp  (cytosol)

45. Guanosine 3'-phosphate phosphohydrolase (rxn01549), EC 3.1.3.6
   H2O + Gp → Phosphate + H+ + Guanosine  (cytosol)

46. Ribonucleotide reductase: GTP (rxn05234), EC 1.17.4.2
   GTP + trdrd → H2O + dGTP + trdox  (cytosol)